One subsystem of KBase model GCF_001457455.1, a genome-scale metabolic model of Corynebacterium diphtheriae: 12 reactions and 11 genes.
The model file names no subsystems; reactions are grouped by the subsystem or pathway that their identifiers have in BiGG, VMH, KEGG or MetaCyc, so a group may be only a fragment of its pathway.

- ATP + D-Ribose <-> ADP + H+ + ribose-5-phosphate in the cytosol. ATP:D-ribose 5-phosphotransferase (EC 2.7.1.15), encoded by AT687_RS02865.
- ribose-5-phosphate <-> D-Ribulose5-phosphate in the cytosol. D-ribose-5-phosphate aldose-ketose-isomerase (EC 5.3.1.6), encoded by AT687_RS08725.
- D-Ribulose5-phosphate <-> D-Xylulose5-phosphate in the cytosol. D-Ribulose-5-phosphate 3-epimerase (EC 5.1.3.1), encoded by rpe.
- Glyceraldehyde3-phosphate + Sedoheptulose7-phosphate <-> ribose-5-phosphate + D-Xylulose5-phosphate in the cytosol. Sedoheptulose-7-phosphate:D-glyceraldehyde-3-phosphate glycolaldehyde transferase (EC 2.2.1.1), encoded by tkt.
- ATP + ribose-5-phosphate <-> AMP + H+ + PRPP in the cytosol. ATP:D-ribose-5-phosphate diphosphotransferase (EC 2.7.6.1), encoded by AT687_RS03905.
- deoxyribose-5-phosphate <-> Acetaldehyde + Glyceraldehyde3-phosphate in the cytosol. 2-deoxy-D-ribose-5-phosphate acetaldehyde-lyase (D-glyceraldehyde-3-phosphate-forming) (EC 4.1.2.4), encoded by deoC.
- Glyceraldehyde3-phosphate + Sedoheptulose7-phosphate <-> D-fructose-6-phosphate + D-Erythrose4-phosphate in the cytosol. sedoheptulose-7-phosphate:D-glyceraldehyde-3-phosphate glyceronetransferase (EC 2.2.1.2), encoded by tal.
- ADP + H+ + deoxyribose-5-phosphate <-> ATP + Thyminose in the cytosol. Deoxyribokinase (EC 2.7.1.15), encoded by AT687_RS02865.
- ATP + GLCN <-> ADP + H+ + 6-Phospho-D-gluconate in the cytosol. ATP:D-Gluconate 6-phosphotransferase (EC 2.7.1.12), encoded by AT687_RS00845.
- NADP + 6-Phospho-D-gluconate -> NADPH + CO2 + D-Ribulose5-phosphate in the cytosol. 6-Phospho-D-gluconate:NADP+ 2-oxidoreductase (decarboxylating) (EC 1.1.1.351, 1.1.1.44), encoded by gndA.
- NADP + beta-D-Glucose 6-phosphate <-> NADPH + H+ + 6-phospho-D-glucono-1-5-lactone in the cytosol. beta-D-Glucose-6-phosphate:NADP+ 1-oxoreductase (EC 1.1.1.49), encoded by zwf.
- H2O + 6-phospho-D-glucono-1-5-lactone -> H+ + 6-Phospho-D-gluconate in the cytosol. 6-Phospho-D-glucono-1,5-lactone lactonohydrolase (EC 3.1.1.31), encoded by pgl.

Genes: AT687_RS08725, AT687_RS02865, rpe, pgl, tal, deoC, AT687_RS03905, gndA, tkt, AT687_RS00845, zwf

Subsystem: Pentose phosphate pathway